One subsystem of Lactobacillus composti DSM 18527 = JCM 14202 (Tjmoutinho/Lactobacillus), a genome-scale metabolic model of Agrilactobacillus composti DSM 18527 = JCM 14202: 3 reactions and 2 genes.
The model file names no subsystems; reactions are grouped by the subsystem or pathway that their identifiers have in BiGG, VMH, KEGG or MetaCyc, so a group may be only a fragment of its pathway.

1. Acylamide aminohydrolase, EC 3.5.1.4
   H2O + Benzamide -> NH3 + Benzoate  (cytosol)
   Genes: 1423734_._3_._peg_._1967

2. rxn03721, EC 3.1.8.1
   H2O + DNTP <-> H+ + PNP + DETP  (cytosol)
   Genes: 1423734_._3_._peg_._1472

3. rxn03837, EC 3.1.8.1
   H2O + Paraoxon <-> H+ + PNP + Diethylphosphoric acid  (cytosol)
   Genes: 1423734_._3_._peg_._1472

Genes: 1423734_._3_._peg_._1967, 1423734_._3_._peg_._1472

Subsystem: Aminobenzoate degradation